One subsystem of iSynCJ816_STAR (GabYvonDurocher/etcGEMs), a genome-scale metabolic model of an organism or community that the file does not name: 239 reactions and 275 genes (part 3 of 3).
The model file names no subsystems; reactions are grouped by the subsystem or pathway that their identifiers have in BiGG, VMH, KEGG or MetaCyc, so a group may be only a fragment of its pathway.

144. 3-beta-D-Galactosyl-1,2-diacylglycerol mono-beta-D-galactosyldiacyl glycerol beta-D-galactosyltransferase (n-C18 1)
   2 1,2-Diacyl-3-beta-D-galactosyl-sn-glycerol (n-C18 1) [cytosol] + 0.00180764 prot_pool pseudometabolite for unmeasured proteins [autoPACMEN] => 1,2-Diacyl-sn-glycerol (dioctadec-11-enoyl, n-C18:1) [cytosol] + Digalactosyl-diacylglycerol(n-C18 1) [cytosol]
   Genes: SGL_RS09310

145. UDPglucose:1,2-diacylglycerol 3-beta-D-glucosyltransferase (n-C18 1)
   1,2-Diacyl-sn-glycerol (dioctadec-11-enoyl, n-C18:1) [cytosol] + UDPglucose [cytosol] + 0.00226124 prot_pool pseudometabolite for unmeasured proteins [autoPACMEN] => 3-D-glucosyl-1,2-Diacylglycerol (n-C18 1) [cytosol] + H+ [cytosol] + UDP C9H11N2O12P2 [cytosol]
   Genes: SGL_RS10570

146. 3-beta-D-Galactosyl-1,2-diacylglycerol mono-beta-D-galactosyldiacyl glycerol beta-D-galactosyltransferase (n-C18 1)
   2 1,2-Diacyl-3-beta-D-galactosyl-sn-glycerol (n-C18 1) [cytosol] + 0.00180764 prot_pool pseudometabolite for unmeasured proteins [autoPACMEN] => 1,2-Diacyl-sn-glycerol (dioctadec-9-enoyl, n-C18 1) [cytosol] + Digalactosyl-diacylglycerol(n-C18 1) [cytosol]
   Genes: SGL_RS09310

147. UDPglucose:1,2-diacylglycerol 3-beta-D-glucosyltransferase (n-C18 1)
   1,2-Diacyl-sn-glycerol (dioctadec-9-enoyl, n-C18 1) [cytosol] + UDPglucose [cytosol] + 0.00226124 prot_pool pseudometabolite for unmeasured proteins [autoPACMEN] => 3-D-glucosyl-1,2-Diacylglycerol (n-C18 1) [cytosol] + H+ [cytosol] + UDP C9H11N2O12P2 [cytosol]
   Genes: SGL_RS10570

148. 3-beta-D-Galactosyl-1,2-diacylglycerol mono-beta-D-galactosyldiacyl glycerol beta-D-galactosyltransferase (n-C18 2)
   2 1,2-Diacyl-3-beta-D-galactosyl-sn-glycerol (n-C18 2) [cytosol] + 0.00180764 prot_pool pseudometabolite for unmeasured proteins [autoPACMEN] => 1,2-Diacyl-sn-glycerol (dioctadec-9-12-dienoyl, n-C18 2) [cytosol] + Digalactosyl-diacylglycerol(n-C18 2) [cytosol]
   Genes: SGL_RS09310

149. UDPglucose:1,2-diacylglycerol 3-beta-D-glucosyltransferase (n-C18 2)
   1,2-Diacyl-sn-glycerol (dioctadec-9-12-dienoyl, n-C18 2) [cytosol] + UDPglucose [cytosol] + 0.00226124 prot_pool pseudometabolite for unmeasured proteins [autoPACMEN] => 3-D-glucosyl-1,2-Diacylglycerol (n-C18 2) [cytosol] + H+ [cytosol] + UDP C9H11N2O12P2 [cytosol]
   Genes: SGL_RS10570

150. 3-beta-D-Galactosyl-1,2-diacylglycerol mono-beta-D-galactosyldiacyl glycerol beta-D-galactosyltransferase (n-C18 3)
   2 1,2-Diacyl-3-beta-D-galactosyl-sn-glycerol (n-C18 3) [cytosol] + 0.00180764 prot_pool pseudometabolite for unmeasured proteins [autoPACMEN] => 1,2-Diacyl-sn-glycerol (dioctadec-6-9-12-trienoyl, n-C18 3) [cytosol] + Digalactosyl-diacylglycerol(n-C18 3) [cytosol]
   Genes: SGL_RS09310

151. UDPglucose:1,2-diacylglycerol 3-beta-D-glucosyltransferase (n-C18 3)
   1,2-Diacyl-sn-glycerol (dioctadec-6-9-12-trienoyl, n-C18 3) [cytosol] + UDPglucose [cytosol] + 0.00226124 prot_pool pseudometabolite for unmeasured proteins [autoPACMEN] => 3-D-glucosyl-1,2-Diacylglycerol (n-C18 3) [cytosol] + H+ [cytosol] + UDP C9H11N2O12P2 [cytosol]
   Genes: SGL_RS10570

152. 3-beta-D-Galactosyl-1,2-diacylglycerol mono-beta-D-galactosyldiacyl glycerol beta-D-galactosyltransferase (n-C18 3)
   2 1,2-Diacyl-3-beta-D-galactosyl-sn-glycerol (n-C18 3) [cytosol] + 0.00180764 prot_pool pseudometabolite for unmeasured proteins [autoPACMEN] => 1,2-Diacyl-sn-glycerol (dioctadec-9-12-15-trienoyl, n-C18 3) [cytosol] + Digalactosyl-diacylglycerol(n-C18 3) [cytosol]
   Genes: SGL_RS09310

153. UDPglucose:1,2-diacylglycerol 3-beta-D-glucosyltransferase (n-C18 3)
   1,2-Diacyl-sn-glycerol (dioctadec-9-12-15-trienoyl, n-C18 3) [cytosol] + UDPglucose [cytosol] + 0.00226124 prot_pool pseudometabolite for unmeasured proteins [autoPACMEN] => 3-D-glucosyl-1,2-Diacylglycerol (n-C18 3) [cytosol] + H+ [cytosol] + UDP C9H11N2O12P2 [cytosol]
   Genes: SGL_RS10570

154. 3-beta-D-Galactosyl-1,2-diacylglycerol mono-beta-D-galactosyldiacyl glycerol beta-D-galactosyltransferase (n-C18 4)
   2 1,2-Diacyl-3-beta-D-galactosyl-sn-glycerol (n-C18 4) [cytosol] + 0.00180764 prot_pool pseudometabolite for unmeasured proteins [autoPACMEN] => 1,2-Diacyl-sn-glycerol (dioctadec-6-9-12-15-tetraenoyl, n-C18 4) [cytosol] + Digalactosyl-diacylglycerol(n-C18 4) [cytosol]
   Genes: SGL_RS09310

155. UDPglucose:1,2-diacylglycerol 3-beta-D-glucosyltransferase (n-C18 4)
   1,2-Diacyl-sn-glycerol (dioctadec-6-9-12-15-tetraenoyl, n-C18 4) [cytosol] + UDPglucose [cytosol] + 0.00226124 prot_pool pseudometabolite for unmeasured proteins [autoPACMEN] => 3-D-glucosyl-1,2-Diacylglycerol (n-C18 4) [cytosol] + H+ [cytosol] + UDP C9H11N2O12P2 [cytosol]
   Genes: SGL_RS10570

156. D-alanyl-D-alanine carboxypeptidase
   2 H2O [cytosol] + Undecaprenyl-diphospho-N-acetylmuramoyl-(N-acetylglucosamine)-L-ala-D-glu-meso-2,6-diaminopimeloyl-D-ala-D-ala [cytosol] + 0.0124687 prot_pool pseudometabolite for unmeasured proteins [autoPACMEN] => 2 D-Alanine [cytosol] + 2 Crosslinked peptideglycan [cytosol]
   Genes: SGL_RS16185 and dacB [SGL_RS14350] and dacB [SGL_RS09795] and SGL_RS12260 and SGL_RS04790 and murJ [SGL_RS14090] and SGL_RS10890

157. L-serine transport via ABC system (periplasm)
   ATP C10H12N5O13P3 [cytosol] + H2O [cytosol] + L-Serine [periplasm] + 0.00723657 prot_pool pseudometabolite for unmeasured proteins [autoPACMEN] => ADP C10H12N5O10P2 [cytosol] + H+ [cytosol] + Phosphate [cytosol] + L-Serine [cytosol]
   Genes: SGL_RS14915 and SGL_RS12165 and SGL_RS11390 and SGL_RS14000 and SGL_RS07665

158. Sucrose ABC transporter (periplasm)
   ATP C10H12N5O13P3 [cytosol] + H2O [cytosol] + Sucrose C12H22O11 [periplasm] + 0.00631366 prot_pool pseudometabolite for unmeasured proteins [autoPACMEN] => ADP C10H12N5O10P2 [cytosol] + H+ [cytosol] + Phosphate [cytosol] + Sucrose C12H22O11 [cytosol]
   Genes: SGL_RS16640 and SGL_RS16645 and SGL_RS16650 and SGL_RS17635

159. Glycine transport via ABC system
   ATP C10H12N5O13P3 [cytosol] + Glycine [periplasm] + H2O [cytosol] + 0.00723657 prot_pool pseudometabolite for unmeasured proteins [autoPACMEN] => ADP C10H12N5O10P2 [cytosol] + Glycine [cytosol] + H+ [cytosol] + Phosphate [cytosol]
   Genes: SGL_RS14915 and SGL_RS12165 and SGL_RS11390 and SGL_RS14000 and SGL_RS07665

160. Glycine Cleavage System
   Glycine [cytosol] + H+ [cytosol] + Lipoylprotein [cytosol] + 0.00509198 prot_pool pseudometabolite for unmeasured proteins [autoPACMEN] => CO2 [cytosol] + S-Aminomethyldihydrolipoylprotein [cytosol]
   Genes: gcvP [SGL_RS11955] and gcvH [SGL_RS07170]

161. Glycine Cleavage System
   S-Aminomethyldihydrolipoylprotein [cytosol] + 5,6,7,8-Tetrahydrofolate [cytosol] + 0.00171412 prot_pool pseudometabolite for unmeasured proteins [autoPACMEN] => Dihydrolipolprotein [cytosol] + 5,10-Methylenetetrahydrofolate [cytosol] + Ammonia [cytosol]
   Genes: gcvT [SGL_RS12745]

162. Glycine Cleavage System
   Dihydrolipolprotein [cytosol] + NAD+ [cytosol] + 0.00171412 prot_pool pseudometabolite for unmeasured proteins [autoPACMEN] => H+ [cytosol] + Lipoylprotein [cytosol] + NADH [cytosol]
   Genes: gcvT [SGL_RS12745]

163. Glycine Cleavage System
   H+ [cytosol] + Lipoylprotein [cytosol] + NADH [cytosol] + 0.00171412 prot_pool pseudometabolite for unmeasured proteins [autoPACMEN] => Dihydrolipolprotein [cytosol] + NAD+ [cytosol]
   Genes: gcvT [SGL_RS12745]

164. Methylenetetrahydrofolate---tRNA-(uracil54-C5)-methyltransferase (FADH2-oxidizing)
   FADH2 [cytosol] + 5,10-Methylenetetrahydrofolate [cytosol] + TRNA containing uridine at position 54 [cytosol] + 0.00209282 prot_pool pseudometabolite for unmeasured proteins [autoPACMEN] => FAD [cytosol] + 5,6,7,8-Tetrahydrofolate [cytosol] + TRNA containing ribothymidine at position 54 [cytosol]
   Genes: trmFO [SGL_RS13580]

165. Methylenetetrahydrofolate---tRNA-(uracil54-C5)-methyltransferase (FADH2-oxidizing)
   FAD [cytosol] + 5,6,7,8-Tetrahydrofolate [cytosol] + TRNA containing ribothymidine at position 54 [cytosol] + 0.00209282 prot_pool pseudometabolite for unmeasured proteins [autoPACMEN] => FADH2 [cytosol] + 5,10-Methylenetetrahydrofolate [cytosol] + TRNA containing uridine at position 54 [cytosol]
   Genes: trmFO [SGL_RS13580]

166. Transfer RNA uracil54 5-methyltransferase
   S-Adenosyl-L-methionine [cytosol] + TRNA containing uridine at position 54 [cytosol] + 0.0013414 prot_pool pseudometabolite for unmeasured proteins [autoPACMEN] => S-Adenosyl-L-homocysteine [cytosol] + H+ [cytosol] + TRNA containing ribothymidine at position 54 [cytosol]
   Genes: truB [SGL_RS18050]

167. Glycine oxidase
   Glycine [cytosol] + H2O [cytosol] + O2 [cytosol] + 0.000328783 prot_pool pseudometabolite for unmeasured proteins [autoPACMEN] => Glyoxylate [cytosol] + Hydrogen peroxide [cytosol] + H+ [cytosol] + Ammonia [cytosol]
   Genes: thiO [SGL_RS14260]

168. Glycine oxidoreductase (NADH)
   Glyoxylate [cytosol] + 2 H+ [cytosol] + NADH [cytosol] + Ammonia [cytosol] + 0.00159845 prot_pool pseudometabolite for unmeasured proteins [autoPACMEN] => Glycine [cytosol] + H2O [cytosol] + NAD+ [cytosol]
   Genes: ald [SGL_RS02960]

169. Trehalose-6-phosphate glycosidase
   Phosphate [cytosol] + Alpha,alpha'-Trehalose 6-phosphate [cytosol] + 0.00282377 prot_pool pseudometabolite for unmeasured proteins [autoPACMEN] => Beta D Glucose 1 phosphate C6H11O9P [cytosol] + D-Glucose 6-phosphate [cytosol]
   Genes: SGL_RS06365

170. Amylose synthase
   ADPglucose C16H23N5O15P2 [cytosol] + 0.00227009 prot_pool pseudometabolite for unmeasured proteins [autoPACMEN] => ADP C10H12N5O10P2 [cytosol] + Amylose [cytosol] + H+ [cytosol]
   Genes: glgA [SGL_RS12525] or glgA [SGL_RS02105]

171. magnesium-protoporphyrin-IX 13-monomethyl ester,NADPH
   H2O [cytosol] + NADP+ [cytosol] + 13(1)-Oxo-magnesium-protoporphyrin IX 13-monomethyl ester [cytosol] + 0.00241408 prot_pool pseudometabolite for unmeasured proteins [autoPACMEN] => Divinylprotochlorophyllide [cytosol] + H+ [cytosol] + NADPH [cytosol]
   Genes: bchE [SGL_RS14820]

172. Ethylene secretion
   ethylene [cytosol] => ethylene [extracellular space] Closed in the default model.

173. Guanidine secretion
   guanidine [cytosol] => guanidine [extracellular space] Closed in the default model.

174. isobutyraldehyde reduction NADPH
   2 methylpropanal (isobutyraldehyde) [cytosol] + NADPH [cytosol] + H+ [cytosol] + 0.000332111 prot_pool pseudometabolite for unmeasured proteins [autoPACMEN] => 2 methylpropanoic acid [cytosol] + NADP+ [cytosol]
   Genes: IBDH Closed in the default model.

175. 2mpa_c (Isobutanol) transport by diffusion
   2 methylpropanoic acid [cytosol] => 2 methylpropanoic acid [extracellular space] Closed in the default model.

176. isobutyraldehyde reduction NADH
   2 methylpropanal (isobutyraldehyde) [cytosol] + NADH [cytosol] + H+ [cytosol] + 0.000332111 prot_pool pseudometabolite for unmeasured proteins [autoPACMEN] => 2 methylpropanoic acid [cytosol] + NAD+ [cytosol]
   Genes: IBDH Closed in the default model.

177. 3-hydroxybutyryl-CoA dehydrogenase
   Acetoacetyl-CoA [cytosol] + H+ [cytosol] + NADH [cytosol] + 2.22389e-05 prot_pool pseudometabolite for unmeasured proteins [autoPACMEN] => (R)-3-Hydroxybutyryl-CoA [cytosol] + NAD+ [cytosol]
   Genes: HBD_CLOAB Closed in the default model.

178. Crotonase
   (R)-3-Hydroxybutyryl-CoA [cytosol] + 0.0012047 prot_pool pseudometabolite for unmeasured proteins [autoPACMEN] => Crotonyl-CoA [cytosol] + H2O [cytosol]
   Genes: CRT_CLOAB Closed in the default model.

179. Trans-2-enoyl-CoA reductase
   Crotonyl-CoA [cytosol] + NADH [cytosol] + H+ [cytosol] + 0.052849 prot_pool pseudometabolite for unmeasured proteins [autoPACMEN] => Butanoyl-CoA (butyryl-CoA) [cytosol] + NAD+ [cytosol]
   Genes: FABV_TREDE Closed in the default model.

180. PHB synthetase
   (R)-3-Hydroxybutyryl-CoA [cytosol] + 0.00338379 prot_pool pseudometabolite for unmeasured proteins [autoPACMEN] => CoA [cytosol] + Poly-beta-hydroxybutyrate [cytosol]
   Genes: phaE [SGL_RS06265] and phaC [SGL_RS06270]

181. PHB synthetase
   CoA [cytosol] + Poly-beta-hydroxybutyrate [cytosol] + 0.00338379 prot_pool pseudometabolite for unmeasured proteins [autoPACMEN] => (R)-3-Hydroxybutyryl-CoA [cytosol]
   Genes: phaE [SGL_RS06265] and phaC [SGL_RS06270]

182. Alpha-Farnesene synthase reaction
   Farnesyl diphosphate [cytosol] + 0.102858 prot_pool pseudometabolite for unmeasured proteins [autoPACMEN] => farnesene [cytosol] + Diphosphate [cytosol]
   Genes: Q675K8_PICAB Closed in the default model.

183. Farnesene transport by diffusion
   farnesene [cytosol] => farnesene [extracellular space] Closed in the default model.

184. Beta-Limonene synthase reaction
   Geranyl diphosphate [cytosol] + 0.886528 prot_pool pseudometabolite for unmeasured proteins [autoPACMEN] => limonene [cytosol] + Diphosphate [cytosol]
   Genes: TPSBF_MENPI Closed in the default model.

185. limonene transport by diffusion
   limonene [cytosol] => limonene [extracellular space] Closed in the default model.

186. 2,3-Butandiol transport by diffusion
   Butane-2,3-diol [cytosol] => Butane-2,3-diol [extracellular space]

187. ATP adenylyltransferase
   2 ADP C10H12N5O10P2 [cytosol] + 0.00126896 prot_pool pseudometabolite for unmeasured proteins [autoPACMEN] => P1,P4-Bis(5''-adenosyl)tetraphosphate [cytosol] + Phosphate [cytosol]
   Genes: SGL_RS16680

188. ATP adenylyltransferase
   P1,P4-Bis(5''-adenosyl)tetraphosphate [cytosol] + Phosphate [cytosol] + 0.00126896 prot_pool pseudometabolite for unmeasured proteins [autoPACMEN] => 2 ADP C10H12N5O10P2 [cytosol]
   Genes: SGL_RS16680

189. HCO3 equilibration reaction
   CO2 [peroxisome/glyoxysome] + H2O [peroxisome/glyoxysome] + 0.00102655 prot_pool pseudometabolite for unmeasured proteins [autoPACMEN] => Carbonic acid [peroxisome/glyoxysome]
   Genes: SGL_RS13835 or SGL_RS10110

190. HCO3 equilibration reaction
   Carbonic acid [peroxisome/glyoxysome] + 0.00102655 prot_pool pseudometabolite for unmeasured proteins [autoPACMEN] => CO2 [peroxisome/glyoxysome] + H2O [peroxisome/glyoxysome]
   Genes: SGL_RS13835 or SGL_RS10110

191. Alcohol dehydrogenase (acetol)
   Acetol (Hydroxyacetone) [cytosol] + H+ [cytosol] + NADPH [cytosol] + 0.00153282 prot_pool pseudometabolite for unmeasured proteins [autoPACMEN] => 1,2-Propandiol [cytosol] + NADP+ [cytosol]
   Genes: ADHA_SYNY3 Closed in the default model.

192. 1,2-propandiol transport by diffusion
   1,2-Propandiol [cytosol] => 1,2-Propandiol [extracellular space] Closed in the default model.

193. Thioesterase
   Octanoyl-ACP (n-C8:0ACP) [cytosol] + H2O [cytosol] + 0.000752009 prot_pool pseudometabolite for unmeasured proteins [autoPACMEN] => Octanoate (n-C8:0) [cytosol] + Acyl carrier protein [cytosol] + H+ [cytosol]
   Genes: A0A133KHC4_9FIRM Closed in the default model.

194. Carboxylic acid reductase
   Octanoate (n-C8:0) [cytosol] + NADPH [cytosol] + H+ [cytosol] + 0.00546141 prot_pool pseudometabolite for unmeasured proteins [autoPACMEN] => NADP+ [cytosol] + Octanal C8H16O [cytosol]
   Genes: CAR_MYCMM Closed in the default model.

195. Aldehyde reductase
   Octanal C8H16O [cytosol] + NADPH [cytosol] + H+ [cytosol] + 0.00153282 prot_pool pseudometabolite for unmeasured proteins [autoPACMEN] => NADP+ [cytosol] + 1-Octanol [cytosol]
   Genes: ADHA_SYNY3 Closed in the default model.

196. Octanol transport by diffusion
   1-Octanol [cytosol] => 1-Octanol [extracellular space] Closed in the default model.

197. Glutaminase
   L-Glutamine [cytosol] + H2O [cytosol] + 0.00150547 prot_pool pseudometabolite for unmeasured proteins [autoPACMEN] => L-Glutamate [cytosol] + H+ [cytosol] + Ammonia [cytosol]
   Genes: SGL_RS09060

198. Glutamine synthetase
   ATP C10H12N5O13P3 [cytosol] + L-Glutamate [cytosol] + Ammonia [cytosol] + 0.00221495 prot_pool pseudometabolite for unmeasured proteins [autoPACMEN] => ADP C10H12N5O10P2 [cytosol] + L-Glutamine [cytosol] + Phosphate [cytosol]
   Genes: SGL_RS11925 or glnA [SGL_RS04340]

199. Glutamate dehydrogenase (NADP)
   L-Glutamate [cytosol] + H2O [cytosol] + NADP+ [cytosol] + 0.00197429 prot_pool pseudometabolite for unmeasured proteins [autoPACMEN] => 2-Oxoglutarate [cytosol] + 2 H+ [cytosol] + NADPH [cytosol] + Ammonia [cytosol]
   Genes: SGL_RS16330

200. Glutamate dehydrogenase (NADP)
   2-Oxoglutarate [cytosol] + 2 H+ [cytosol] + NADPH [cytosol] + Ammonia [cytosol] + 0.00197429 prot_pool pseudometabolite for unmeasured proteins [autoPACMEN] => L-Glutamate [cytosol] + H2O [cytosol] + NADP+ [cytosol]
   Genes: SGL_RS16330

201. Phosphoserine aminotransferase
   3-Phosphohydroxypyruvate [cytosol] + L-Glutamate [cytosol] + 0.00170292 prot_pool pseudometabolite for unmeasured proteins [autoPACMEN] => 2-Oxoglutarate [cytosol] + O-Phospho-L-serine [cytosol]
   Genes: SGL_RS11200

202. Phosphoserine aminotransferase
   2-Oxoglutarate [cytosol] + O-Phospho-L-serine [cytosol] + 0.00170292 prot_pool pseudometabolite for unmeasured proteins [autoPACMEN] => 3-Phosphohydroxypyruvate [cytosol] + L-Glutamate [cytosol]
   Genes: SGL_RS11200

203. Saccharopine dehydrogenase (NAD)
   2-Oxoglutarate [cytosol] + H+ [cytosol] + L-Lysine [cytosol] + NADH [cytosol] + 0.00184035 prot_pool pseudometabolite for unmeasured proteins [autoPACMEN] => N6-(L-1,3-Dicarboxypropyl)-L-lysine [cytosol] + H2O [cytosol] + NAD+ [cytosol]
   Genes: SGL_RS13805

204. Saccharopine dehydrogenase (NAD)
   N6-(L-1,3-Dicarboxypropyl)-L-lysine [cytosol] + H2O [cytosol] + NAD+ [cytosol] + 0.00184035 prot_pool pseudometabolite for unmeasured proteins [autoPACMEN] => 2-Oxoglutarate [cytosol] + H+ [cytosol] + L-Lysine [cytosol] + NADH [cytosol]
   Genes: SGL_RS13805

205. O-phospho-L-serine phosphohydrolase
   H2O [cytosol] + O-Phospho-L-serine [cytosol] + 0.00205912 prot_pool pseudometabolite for unmeasured proteins [autoPACMEN] => 2 H+ [cytosol] + Phosphate [cytosol] + L-Serine [cytosol]
   Genes: SGL_RS02245

206. 3-methylmalate oxidoreductase (NAD)
   D-erythro-3-Methylmalate [cytosol] + NAD+ [cytosol] + 0.00161516 prot_pool pseudometabolite for unmeasured proteins [autoPACMEN] => 2-Oxobutanoate [cytosol] + CO2 [cytosol] + NADH [cytosol]
   Genes: leuB [SGL_RS09375]

207. (R)-2-Methylmalate hydro-lyase (2-methylmaleate-forming)
   2-Methylmaleate [cytosol] + H2O [cytosol] + 0.0030094 prot_pool pseudometabolite for unmeasured proteins [autoPACMEN] => (R)-2-Methylmalate [cytosol]
   Genes: leuD [SGL_RS10800] and leuC [SGL_RS17620]

208. CTP synthase (NH3)
   ATP C10H12N5O13P3 [cytosol] + Ammonia [cytosol] + UTP C9H11N2O15P3 [cytosol] + 0.00256955 prot_pool pseudometabolite for unmeasured proteins [autoPACMEN] => ADP C10H12N5O10P2 [cytosol] + CTP C9H12N3O14P3 [cytosol] + H+ [cytosol] + Phosphate [cytosol]
   Genes: pyrG [SGL_RS10805]

209. DCTP deaminase
   CTP C9H12N3O14P3 [cytosol] + H2O [cytosol] + 0.000892982 prot_pool pseudometabolite for unmeasured proteins [autoPACMEN] => Ammonia [cytosol] + UTP C9H11N2O15P3 [cytosol]
   Genes: SGL_RS10020

210. Nicotinate-nucleotide phospho-D-ribosyltransferase
   Dimethylbenzimidazole [cytosol] + Nicotinate D-ribonucleotide [cytosol] + 0.00162891 prot_pool pseudometabolite for unmeasured proteins [autoPACMEN] => H+ [cytosol] + Nicotinate [cytosol] + N1-(5-Phospho-alpha-D-ribosyl)-5,6-dimethylbenzimidazole [cytosol]
   Genes: SGL_RS04185

211. Nicotinamide phosphoribosyltransferase
   H+ [cytosol] + Nicotinate [cytosol] + 5-Phospho-alpha-D-ribose 1-diphosphate [cytosol] + 0.00214018 prot_pool pseudometabolite for unmeasured proteins [autoPACMEN] => Nicotinate D-ribonucleotide [cytosol] + Diphosphate [cytosol]
   Genes: SGL_RS16035

212. Nicotinamide phosphoribosyltransferase
   Nicotinate D-ribonucleotide [cytosol] + Diphosphate [cytosol] + 0.00214018 prot_pool pseudometabolite for unmeasured proteins [autoPACMEN] => H+ [cytosol] + Nicotinate [cytosol] + 5-Phospho-alpha-D-ribose 1-diphosphate [cytosol]
   Genes: SGL_RS16035

213. N1-(alpha-D-ribosyl)-5,6-dimethylbenzimidazole phosphatase
   H2O [cytosol] + N1-(5-Phospho-alpha-D-ribosyl)-5,6-dimethylbenzimidazole [cytosol] + 0.00205912 prot_pool pseudometabolite for unmeasured proteins [autoPACMEN] => Phosphate [cytosol] + N1-(alpha-D-ribosyl)-5,6-dimethylbenzimidazole [cytosol]
   Genes: SGL_RS02245

214. Aconitase I
   Citrate [cytosol] + 0.00390777 prot_pool pseudometabolite for unmeasured proteins [autoPACMEN] => Cis-Aconitate [cytosol] + H2O [cytosol]
   Genes: acnB [SGL_RS17360]

215. Aconitase I
   Cis-Aconitate [cytosol] + H2O [cytosol] + 0.00390777 prot_pool pseudometabolite for unmeasured proteins [autoPACMEN] => Citrate [cytosol]
   Genes: acnB [SGL_RS17360]

216. Aconitase II
   Cis-Aconitate [cytosol] + H2O [cytosol] + 0.00390777 prot_pool pseudometabolite for unmeasured proteins [autoPACMEN] => Isocitrate [cytosol]
   Genes: acnB [SGL_RS17360]

217. Aconitase II
   Isocitrate [cytosol] + 0.00390777 prot_pool pseudometabolite for unmeasured proteins [autoPACMEN] => Cis-Aconitate [cytosol] + H2O [cytosol]
   Genes: acnB [SGL_RS17360]

218. Phosphoribosylaminoimidazole carboxymutase
   5-Carboxyamino-1-(5-phospho-D-ribosyl)imidazole [cytosol] + 0.000777109 prot_pool pseudometabolite for unmeasured proteins [autoPACMEN] => 5-amino-1-(5-phospho-D-ribosyl)imidazole-4-carboxylate [cytosol]
   Genes: purE [SGL_RS16805]

219. Phosphoribosylaminoimidazole carboxymutase
   5-amino-1-(5-phospho-D-ribosyl)imidazole-4-carboxylate [cytosol] + 0.000777109 prot_pool pseudometabolite for unmeasured proteins [autoPACMEN] => 5-Carboxyamino-1-(5-phospho-D-ribosyl)imidazole [cytosol]
   Genes: purE [SGL_RS16805]

220. 2'-Deoxyadenosine 5'-monophosphate phosphohydrolase
   DAMP C10H12N5O6P [cytosol] + H2O [cytosol] + 0.00104039 prot_pool pseudometabolite for unmeasured proteins [autoPACMEN] => Deoxyadenosine [cytosol] + Phosphate [cytosol]
   Genes: surE [SGL_RS18120] or surE [SGL_RS06530]

221. 2'-Deoxyadenosine 5'-monophosphate phosphohydrolase
   Deoxyadenosine [cytosol] + Phosphate [cytosol] + 0.00104039 prot_pool pseudometabolite for unmeasured proteins [autoPACMEN] => DAMP C10H12N5O6P [cytosol] + H2O [cytosol]
   Genes: surE [SGL_RS18120] or surE [SGL_RS06530]

222. Pyrodoxine-5-phosphate synthase c
   3-Amino-2-oxopropyl phosphate [cytosol] + 1-deoxy-D-xylulose 5-phosphate [cytosol] + 0.00110773 prot_pool pseudometabolite for unmeasured proteins [autoPACMEN] => 2 H2O [cytosol] + H+ [cytosol] + Pyridoxine 5'-phosphate [cytosol] + Phosphate [cytosol]
   Genes: SGL_RS02965

223. Pyrodoxine-5-phosphate synthase c
   2 H2O [cytosol] + H+ [cytosol] + Pyridoxine 5'-phosphate [cytosol] + Phosphate [cytosol] + 0.00110773 prot_pool pseudometabolite for unmeasured proteins [autoPACMEN] => 3-Amino-2-oxopropyl phosphate [cytosol] + 1-deoxy-D-xylulose 5-phosphate [cytosol]
   Genes: SGL_RS02965

224. UDP-N-acetyl-D-glucosamine 2-epimerase (Hydrolysis)
   UDP-N-acetyl-D-glucosamine [cytosol] + 0.00169774 prot_pool pseudometabolite for unmeasured proteins [autoPACMEN] => UDP-N-acetyl-D-mannosamine [cytosol]
   Genes: SGL_RS15665

225. UDP-N-acetyl-D-glucosamine 2-epimerase (Hydrolysis)
   UDP-N-acetyl-D-mannosamine [cytosol] + 0.00169774 prot_pool pseudometabolite for unmeasured proteins [autoPACMEN] => UDP-N-acetyl-D-glucosamine [cytosol]
   Genes: SGL_RS15665

226. Glucose 1-dehydrogenase (NADPH)
   D-Glucose [cytosol] + NADP+ [cytosol] + 0.00114475 prot_pool pseudometabolite for unmeasured proteins [autoPACMEN] => D-Glucono-1,5-lactone [cytosol] + H+ [cytosol] + NADPH [cytosol]
   Genes: SGL_RS07840

227. Glucose 1-dehydrogenase (NADPH)
   D-Glucono-1,5-lactone [cytosol] + H+ [cytosol] + NADPH [cytosol] + 0.00114475 prot_pool pseudometabolite for unmeasured proteins [autoPACMEN] => D-Glucose [cytosol] + NADP+ [cytosol]
   Genes: SGL_RS07840

228. Arsanate reductase
   Arsenate ion [cytosol] + Glutaredoxin [cytosol] + 0.00127302 prot_pool pseudometabolite for unmeasured proteins [autoPACMEN] => Arsenite [cytosol] + Glutaredoxin disulfide [cytosol] + 2 H+ [cytosol]
   Genes: Sll5104 [sll5104] and arsC [SGL_RS11365]

229. Arsanate reductase
   Arsenite [cytosol] + Glutaredoxin disulfide [cytosol] + 2 H+ [cytosol] + 0.00127302 prot_pool pseudometabolite for unmeasured proteins [autoPACMEN] => Arsenate ion [cytosol] + Glutaredoxin [cytosol]
   Genes: Sll5104 [sll5104] and arsC [SGL_RS11365]

230. Provitamin D3 synthase
   Cholesterol [cytosol] + NAD+ [cytosol] + 0.000956391 prot_pool pseudometabolite for unmeasured proteins [autoPACMEN] => H+ [cytosol] + NADH [cytosol] + 7-Dehydrocholesterol; Provitamin D3 [cytosol]
   Genes: SGL_RS03355

231. Provitamin D3 synthase
   H+ [cytosol] + NADH [cytosol] + 7-Dehydrocholesterol; Provitamin D3 [cytosol] + 0.000956391 prot_pool pseudometabolite for unmeasured proteins [autoPACMEN] => Cholesterol [cytosol] + NAD+ [cytosol]
   Genes: SGL_RS03355

232. Ethanolamine kinase
   ATP C10H12N5O13P3 [cytosol] + Ethanolamine [cytosol] + 0.00142723 prot_pool pseudometabolite for unmeasured proteins [autoPACMEN] => ADP C10H12N5O10P2 [cytosol] + Ethanolamine phosphate C2H7NO4P [cytosol] + H+ [cytosol]
   Genes: SGL_RS13855

233. Ethanolamine kinase
   ADP C10H12N5O10P2 [cytosol] + Ethanolamine phosphate C2H7NO4P [cytosol] + H+ [cytosol] + 0.00142723 prot_pool pseudometabolite for unmeasured proteins [autoPACMEN] => ATP C10H12N5O13P3 [cytosol] + Ethanolamine [cytosol]
   Genes: SGL_RS13855

234. Dihydropteridine reductase (NADPH)
   7,8-Dihydrobiopterin [cytosol] + 2 H+ [cytosol] + NADPH [cytosol] + 0.00179745 prot_pool pseudometabolite for unmeasured proteins [autoPACMEN] => NADH [cytosol] + Tetrahydrobiopterin [cytosol]
   Genes: SGL_RS04815

235. Dihydropteridine reductase (NADPH)
   NADH [cytosol] + Tetrahydrobiopterin [cytosol] + 0.00179745 prot_pool pseudometabolite for unmeasured proteins [autoPACMEN] => 7,8-Dihydrobiopterin [cytosol] + 2 H+ [cytosol] + NADPH [cytosol]
   Genes: SGL_RS04815

236. 4a-hydroxytetrahydrobiopterin dehydratase
   4a-Hydroxytetrahydrobiopterin [cytosol] + 0.000448371 prot_pool pseudometabolite for unmeasured proteins [autoPACMEN] => Dihydrobiopterin [cytosol] + H2O [cytosol]
   Genes: SGL_RS08415

237. 4a-hydroxytetrahydrobiopterin dehydratase
   Dihydrobiopterin [cytosol] + H2O [cytosol] + 0.000448371 prot_pool pseudometabolite for unmeasured proteins [autoPACMEN] => 4a-Hydroxytetrahydrobiopterin [cytosol]
   Genes: SGL_RS08415

238. 2-methylmaleate hydratase
   2-Methylmaleate [cytosol] + H2O [cytosol] + 0.0030094 prot_pool pseudometabolite for unmeasured proteins [autoPACMEN] => D-erythro-3-Methylmalate [cytosol]
   Genes: leuD [SGL_RS10800] and leuC [SGL_RS17620]

239. 2-methylmaleate hydratase
   D-erythro-3-Methylmalate [cytosol] + 0.0030094 prot_pool pseudometabolite for unmeasured proteins [autoPACMEN] => 2-Methylmaleate [cytosol] + H2O [cytosol]
   Genes: leuD [SGL_RS10800] and leuC [SGL_RS17620]

Subsystem: Transport